One subsystem of AGORA2 Staphylococcus epidermidis ATCC 12228, a genome-scale metabolic model of Staphylococcus epidermidis ATCC 12228, version 2.01: 5 reactions and 8 genes.

- Formate + NAD+ -> CO2 + NADH in the cytosol. Formate Dehydrogenase (EC 1.2.1.2), encoded by g.165.peg.416 or g.165.peg.24.
- glyoxylate + H2O + NAD+ -> 2 H+ + NADH + oxalate(2-) in the cytosol. Glyoxylate Oxidase, encoded by g.165.peg.293 or g.165.peg.604.
- glyoxylate + H+ + NADH -> glycolate + NAD+ in the cytosol. Glycolate dehydrogenase (NAD) (EC 1.1.1.26), encoded by ((g.165.peg.563 or g.165.peg.1768) and (g.165.peg.1768 or g.165.peg.563)) or (g.165.peg.1768 or g.165.peg.563).
- glyoxylate + H+ + NADPH -> glycolate + NADP+ in the cytosol. Glycolate Dehydrogenase (NADP) (EC 1.1.1.79), encoded by (g.165.peg.1768 or g.165.peg.563) and (g.165.peg.563 or g.165.peg.1768).
- 2-phosphonatoglycolate(3-) + H2O -> glycolate + phosphate in the cytosol. Phosphoglycolate Phosphatase (EC 3.1.3.18), encoded by g.165.peg.1295 or g.165.peg.280.

Genes: g.165.peg.416, g.165.peg.24, g.165.peg.293, g.165.peg.604, g.165.peg.563, g.165.peg.1768, g.165.peg.1295, g.165.peg.280

Subsystem: Glyoxylate and dicarboxylate metabolism